UTP and CTP dephosphorylation I in Faecalibacterium taiwanense
Subsystem of faecalibacterium_taiwanense (brovolia/bacmodel), a genome-scale metabolic model of Faecalibacterium taiwanense. It holds 3 reactions and 5 genes.

1. ATP phosphohydrolase (protein-secreting) (rxn00062_c0), EC 7.1.2.2
   H2O + ATP => Phosphate + H+ + ADP  (cytosol)
   Genes: scaffold1_size448814_166 or scaffold5_size311984_25 or scaffold2_size492260_426 or scaffold5_size311984_191
   KEGG R00086; MetaNetX MNXR96131

2. UTP:ammonia ligase(ADP-forming) (rxn00410_c0), EC 6.3.4.2
   ATP + NH3 + UTP => Phosphate + 2 H+ + ADP + CTP  (cytosol)
   Genes: scaffold3_size318724_299
   KEGG R00571; MetaNetX MNXR96944

3. UTP:L-glutamine amido-ligase (ADP-forming) (rxn00412_c0), EC 6.3.4.2
   H2O + ATP + L-Glutamine + UTP => Phosphate + 2 H+ + ADP + L-Glutamate + CTP  (cytosol)
   Genes: scaffold3_size318724_299
   KEGG R00573; MetaNetX MNXR96945